A KEGG organism pathway
Organism: Mycoplasma capricolum subsp. capripneumoniae 9231-Abomsa (Prokaryotes > Bacteria > Mycoplasmatota > Mycoplasma)
The steps and any description are KEGG's general ones. This genome's genes are matched to them by orthology.

[Reactions]
  D-Glucose 1-phosphate => UDP-glucose. UTP + D-Glucose 1-phosphate <=> Diphosphate + UDP-glucose (R00289, EC 2.7.7.9). Catalysed by UTP--glucose-1-phosphate uridylyltransferase: galU (MCCP01_0082).
  D-Glucose 1-phosphate <=> D-Glucose 6-phosphate (R08639, EC 5.4.2.2). Catalysed by phosphoglucomutase: pgcA (MCCP01_0854).
  D-Glucose 6-phosphate <=> D-Fructose 6-phosphate (R00771, EC 5.3.1.9). Catalysed by glucose-6-phosphate isomerase: pgi (MCCP01_0548).
  alpha,alpha-Trehalose => alpha,alpha'-Trehalose 6-phosphate. alpha,alpha-Trehalose + Protein N(pi)-phospho-L-histidine <=> alpha,alpha'-Trehalose 6-phosphate + Protein histidine (R02780, EC 2.7.1.201). Catalysed by sugar PTS system EIIA component: crr (MCCP01_0291).
  Starch <=> Dextrin + Maltose (R02112, EC 3.2.1.133). Catalysed by cyclomaltodextrinase / maltogenic alpha-amylase / neopullulanase: mdxD (MCCP01_0202).
  Maltose => Maltose 6'-phosphate. Protein N(pi)-phospho-L-histidine + Maltose <=> Protein histidine + Maltose 6'-phosphate (R04111, EC 2.7.1.208). Catalysed by sugar PTS system EIIA component: crr.
  Dextrin => D-Glucose. Dextrin + H2O <=> D-Glucose + Dextrin (R01791, EC 3.2.1.10). Catalysed by oligo-1,6-glucosidase: mdxL (MCCP01_0222).
  Cyclomaltodextrin => Maltodextrin. Cyclomaltodextrin + H2O <=> Maltodextrin (R03122, EC 3.2.1.54). Catalysed by cyclomaltodextrinase / maltogenic alpha-amylase / neopullulanase: mdxD.
  Maltodextrin => Maltose. Maltodextrin + H2O <=> Maltose (R11262, EC 3.2.1.133). Catalysed by cyclomaltodextrinase / maltogenic alpha-amylase / neopullulanase: mdxD.
  Sucrose => D-Glucose + D-Fructose. Sucrose + H2O <=> D-Fructose + D-Glucose (R00801, EC 3.2.1.10). Catalysed by oligo-1,6-glucosidase: mdxL.
  Isomaltose => D-Glucose. Isomaltose + H2O <=> alpha-D-Glucose + D-Glucose (R01718, EC 3.2.1.10). Catalysed by oligo-1,6-glucosidase: mdxL.

The pathway described above: Starch and sucrose metabolism - Mycoplasma capricolum subsp. capripneumoniae 9231-Abomsa
KEGG pathway mcac00500
Class: Metabolism > Carbohydrate metabolism
